Metabolic pathways - Vicia villosa (hairy vetch) (part 8 of 10)
KEGG pathway vvo01100
Organism: Vicia villosa (hairy vetch) (Eukaryotes > Plants > Eudicots > Pea family)
Genes are placed on KEGG's reference pathway by orthology. The organism may not use every step.

[Further reactions]
Chitin <=> Chitobiose. Chitin + H2O <=> Chitobiose + Chitin (R02334, EC 3.2.1.14). Catalysed by chitinase: 131599421, 131612899, 131620452, 131633027, 131660090; basic endochitinase B: 131660511.
Chitobiose <=> N-Acetyl-D-glucosamine. Chitobiose + H2O <=> 2 N-Acetyl-D-glucosamine (R00022, EC 3.2.1.52). Catalysed by hexosaminidase: 131594957, 131629660, 131629661, 131639563, 131640442, 131645840, 131649078.
Protoporphyrin <=> Magnesium protoporphyrin. ATP + Protoporphyrin + Magnesium cation + H2O <=> ADP + Orthophosphate + Magnesium protoporphyrin + 2 H+ (R03877, EC 6.6.1.1). Catalysed by magnesium chelatase subunit H: 131595587; magnesium chelatase subunit D: 131652502; magnesium chelatase subunit I: 131641611.
Magnesium protoporphyrin <=> Magnesium protoporphyrin monomethyl ester. S-Adenosyl-L-methionine + Magnesium protoporphyrin <=> S-Adenosyl-L-homocysteine + Magnesium protoporphyrin monomethyl ester (R04237, EC 2.1.1.11). Catalysed by magnesium-protoporphyrin O-methyltransferase: 131603573.
Protochlorophyllide <=> Chlorophyllide. Chlorophyllide + NADP+ <=> Protochlorophyllide + NADPH + H+ (R03845, EC 1.3.1.33). Catalysed by protochlorophyllide reductase: 131653650.
Chlorophyllide <=> Chlorophyll a. Chlorophyll a + H2O <=> Chlorophyllide + Phytol (R05618, EC 3.1.1.14). Catalysed by chlorophyllase: 131600185.
Chlorophyllide <=> Chlorophyll a. Chlorophyllide + Phytyl diphosphate <=> Chlorophyll a + Diphosphate (R06284, EC 2.5.1.62). Catalysed by chlorophyll/bacteriochlorophyll a synthase: 131611926.
Chlorophyllide <=> 7(1)-Hydroxychlorophyllide a. Chlorophyllide + Oxygen + NADPH + H+ <=> 7(1)-Hydroxychlorophyllide a + H2O + NADP+ (R08203, EC 1.14.13.122). Catalysed by chlorophyllide a oxygenase: 131595995.
7(1)-Hydroxychlorophyllide a <=> Chlorophyllide b. 7(1)-Hydroxychlorophyllide a + Oxygen + NADPH + H+ <=> Chlorophyllide b + 2 H2O + NADP+ (R08204, EC 1.14.13.122). Catalysed by chlorophyllide a oxygenase: 131595995.
Heme O <=> Heme A. Heme O + H2O + 2 Acceptor <=> Heme A + 2 Reduced acceptor (R07412, EC 1.17.99.9). Catalysed by heme a synthase: 131615674.
alpha-D-Ribose 1-phosphate <=> D-Ribose 5-phosphate (R01057, EC 5.4.2.2). Catalysed by phosphoglucomutase: 131604070, 131624777, 131643520, 131650513.
UMP <=> UTP. UTP + H2O <=> UMP + Diphosphate (R00662, EC 3.6.1.9). Catalysed by ectonucleotide pyrophosphatase/phosphodiesterase family member 1/3: 131594252, 131603778.
UMP <=> Uracil. UMP + Diphosphate <=> Uracil + 5-Phospho-alpha-D-ribose 1-diphosphate (R00966, EC 2.4.2.9). Catalysed by uracil phosphoribosyltransferase: 131606348.
UMP <=> Uridine. UTP + Uridine <=> UDP + UMP (R00967). Catalysed by uridine kinase: 131615677, 131620482, 131625208, 131625226.
UMP <=> Uridine. GTP + Uridine <=> GDP + UMP (R00968, EC 2.7.1.48). Catalysed by uridine kinase: 131615677, 131620482, 131625208, 131625226.
UMP <=> Uridine. ITP + Uridine <=> IDP + UMP (R00970). Catalysed by uridine kinase: 131615677, 131620482, 131625208, 131625226.
UMP <=> Uridine. dGTP + Uridine <=> dGDP + UMP (R01880). Catalysed by uridine kinase: 131615677, 131620482, 131625208, 131625226.
UMP <=> Uridine. dTTP + Uridine <=> dTDP + UMP (R02097). Catalysed by uridine kinase: 131615677, 131620482, 131625208, 131625226.
UMP <=> Uridine. dCTP + Uridine <=> dCDP + UMP (R02327). Catalysed by uridine kinase: 131615677, 131620482, 131625208, 131625226.
UMP <=> Uridine. dUTP + Uridine <=> dUDP + UMP (R02332). Catalysed by uridine kinase: 131615677, 131620482, 131625208, 131625226.
Riboflavin <=> FMN. FMN + H2O <=> Riboflavin + Orthophosphate (R00548, EC 3.1.3.102, 3.1.3.2). Catalysed by tartrate-resistant acid phosphatase type 5: 131602961; FMN hydrolase / 5-amino-6-(5-phospho-D-ribitylamino)uracil phosphatase: 131612167; riboflavin kinase / FMN hydrolase: 131602735, 131626736.
FAD <=> FMN. FAD + H2O <=> AMP + FMN (R00160, EC 3.6.1.18, 3.6.1.9). Catalysed by ectonucleotide pyrophosphatase/phosphodiesterase family member 1/3: 131594252, 131603778; ADP-ribose/FAD diphosphatase: 131621550.
Thiamin diphosphate <=> Thiamin monophosphate. Thiamin diphosphate + H2O <=> Thiamin monophosphate + Orthophosphate (R00615, EC 3.6.1.15). Catalysed by nucleoside-triphosphatase: 131651958.
Thiamin diphosphate <=> Thiamin triphosphate. Thiamin diphosphate + ADP <=> Thiamin triphosphate + AMP (R11319, EC 2.7.4.3). Catalysed by adenylate kinase: 131604560, 131629510, 131629899, 131635511.
1-Phosphatidyl-D-myo-inositol <=> Inositol 1-phosphate. 1-Phosphatidyl-D-myo-inositol + H2O <=> Inositol 1-phosphate + 1,2-Diacyl-sn-glycerol (R03332, EC 3.1.4.11, 3.1.4.3). Catalysed by phospholipase C: 131633247, 131662525; phosphatidylinositol phospholipase C, delta: 131621019, 131637233.
Inositol 1-phosphate <=> myo-Inositol. Inositol 1-phosphate + H2O <=> myo-Inositol + Orthophosphate (R01185, EC 3.1.3.25). Catalysed by myo-inositol-1(or 4)-monophosphatase: 131594830; inositol-phosphate phosphatase / L-galactose 1-phosphate phosphatase: 131595392.
1-Phosphatidyl-D-myo-inositol <=> 1-Phosphatidyl-1D-myo-inositol 3-phosphate. ATP + 1-Phosphatidyl-D-myo-inositol <=> ADP + 1-Phosphatidyl-1D-myo-inositol 3-phosphate (R03362, EC 2.7.1.137). Catalysed by phosphatidylinositol 3-kinase: 131650741.
1-Phosphatidyl-D-myo-inositol <=> 1-Phosphatidyl-1D-myo-inositol 3-phosphate. 1-Phosphatidyl-1D-myo-inositol 3-phosphate + H2O <=> 1-Phosphatidyl-D-myo-inositol + Orthophosphate (R03363, EC 3.1.3.67). Catalysed by phosphatidylinositol-3,4,5-trisphosphate 3-phosphatase and dual-specificity protein phosphatase PTEN: 131608858.
(GlcN)1 (Ino(acyl)-P)1 (Man)4 (EtN)1 (P)1 <=> (GlcN)1 (Ino(acyl)-P)1 (Man)4 (EtN)2 (P)2. Phosphatidylethanolamine + G00140 <=> 1,2-Diacyl-sn-glycerol + G00141 (R05923, EC 2.7.-.-). Catalysed by GPI ethanolamine phosphate transferase 2/3 subunit F: 131660110; GPI ethanolamine phosphate transferase 3 subunit O: 131630199.
(GlcN)1 (Ino(acyl)-P)1 (Man)4 (EtN)2 (P)2 <=> (GlcN)1 (Ino(acyl)-P)1 (Man)4 (EtN)3 (P)3. Phosphatidylethanolamine + G00141 <=> 1,2-Diacyl-sn-glycerol + G00151 (R05924, EC 2.7.-.-). Catalysed by GPI ethanolamine phosphate transferase 2/3 subunit F: 131660110; ethanolamine phosphate transferase 2 subunit G: 131650348.
2-Polyprenyl-6-methoxyphenol <=> 2-Polyprenyl-6-methoxy-1,4-benzoquinone. 2-Polyprenyl-6-methoxyphenol + Oxygen <=> 2-Polyprenyl-6-methoxy-1,4-benzoquinone + H2O (R08773, EC 1.14.13.-). Catalysed by 4-hydroxy-3-polyprenylbenzoate 5-hydroxylase / 2-methoxy-6-polyprenylphenol 4-hydroxylase: 131609204.
2-Polyprenyl-6-methoxy-1,4-benzoquinone <=> 2-Polyprenyl-3-methyl-6-methoxy-1,4-benzoquinone. 2-Polyprenyl-6-methoxy-1,4-benzoquinone + S-Adenosyl-L-methionine <=> 2-Polyprenyl-3-methyl-6-methoxy-1,4-benzoquinone + S-Adenosyl-L-homocysteine (R08774). Catalysed by 2-methoxy-6-polyprenyl-1,4-benzoquinol methylase: 131601148.
L-Homocysteine <=> L-Methionine. S-Methyl-L-methionine + L-Homocysteine <=> 2 L-Methionine (R11063, EC 2.1.1.10). Catalysed by homocysteine S-methyltransferase: 131610379, 131612478, 131621708, 131628585, 131643484, 131646001.
UDP-N-acetylmuramoyl-L-alanyl-D-glutamyl-6-carboxy-L-lysyl-D-alanyl-D-alanine <=> Undecaprenyl-diphospho-N-acetylmuramoyl-L-alanyl-D-glutamyl-meso-2,6-diaminopimeloyl-D-alanyl-D-alanine. UDP-N-acetylmuramoyl-L-alanyl-D-glutamyl-6-carboxy-L-lysyl-D-alanyl-D-alanine + di-trans,poly-cis-Undecaprenyl phosphate <=> UMP + Undecaprenyl-diphospho-N-acetylmuramoyl-L-alanyl-D-glutamyl-meso-2,6-diaminopimeloyl-D-alanyl-D-alanine (R05630, EC 2.7.8.13). Catalysed by phospho-N-acetylmuramoyl-pentapeptide-transferase: 131595536.
UDP-glucose <=> D-Glucose 1-phosphate. UDP-glucose + H2O <=> UMP + D-Glucose 1-phosphate (R00287, EC 3.6.1.9). Catalysed by ectonucleotide pyrophosphatase/phosphodiesterase family member 1/3: 131594252, 131603778.
Sucrose <=> D-Glucose + D-Fructose. Sucrose + H2O <=> D-Fructose + D-Glucose (R00801, EC 3.2.1.20, 3.2.1.26). Catalysed by alpha-glucosidase: 131595335, 131599801, 131599803, 131599804, 131635967, 131635968, 131660029, 131660050, 131660051; beta-fructofuranosidase: 131593459, 131600557, 131610952, 131616255, 131617981, 131620793, 131621775, 131623349, 131633374, 131637695, 131648257, 131652391.
alpha,alpha-Trehalose <=> D-Glucose. alpha,alpha-Trehalose + H2O <=> 2 D-Glucose (R00010, EC 3.2.1.28). Catalysed by alpha,alpha-trehalase: 131603750.
UDP-glucose <=> Sucrose. UDP-glucose + D-Fructose <=> UDP + Sucrose (R00806, EC 2.4.1.13). Catalysed by sucrose synthase: 131594970, 131610820, 131620908, 131622082, 131628295, 131630023, 131638133, 131638405, 131639843, 131642242, 131643942, 131662093.
UDP-glucose <=> alpha,alpha'-Trehalose 6-phosphate. UDP-glucose + alpha-D-Glucose 6-phosphate <=> UDP + alpha,alpha'-Trehalose 6-phosphate (R02737, EC 2.4.1.15). Catalysed by trehalose 6-phosphate synthase/phosphatase: 131595910, 131602380, 131604022, 131605791, 131620399, 131620519, 131624904, 131628027, 131631956, 131634166, 131642992, 131653377.
alpha,alpha'-Trehalose 6-phosphate <=> alpha,alpha-Trehalose. alpha,alpha'-Trehalose 6-phosphate + H2O <=> alpha,alpha-Trehalose + Orthophosphate (R02778, EC 3.1.3.12). Catalysed by trehalose 6-phosphate phosphatase: 131593461, 131605989, 131607805, 131616835, 131617266, 131622585, 131624121, 131632144, 131634900, 131656199, 131661320; trehalose 6-phosphate synthase/phosphatase: 131595910, 131602380, 131604022, 131605791, 131620399, 131620519, 131624904, 131628027, 131631956, 131634166, 131642992, 131653377.
Cellobiose <=> D-Glucose. Cellobiose + H2O <=> 2 D-Glucose (R00306, EC 3.2.1.21). Catalysed by beta-glucosidase: 131593220, 131601219, 131601220, 131601221, 131601222, 131601339, 131601342, 131601508, 131602037, 131602038, 131602039, 131602041, 131602438, 131602479, 131602480, 131605402, 131606172, 131606439, 131607068, 131607298, 131620749, 131620751, 131621854, 131621855, 131638775, 131643220, 131651720, 131653295, 131653296, 131653302; beta-glucosidase: 131594528, 131604207, 131604209, 131604343, 131604497, 131604502, 131604503, 131606272, 131606381, 131606492, 131606493, 131606495, 131609940, 131612257, 131614977, 131620190, 131620191, 131620258, 131622463, 131628922, 131630272, 131630434, 131636621, 131636622, 131636623, 131638620, 131639459, 131639460, 131640619, 131642468, 131658641, 131661712; beta-glucosidase: 131594410, 131595455, 131595457, 131598758, 131627124, 131631010, 131631011, 131642091, 131642092, 131647979, 131653645.
Cellulose <=> Cellodextrin. Cellulose + H2O <=> Cellulose + Cellodextrin (R11307, EC 3.2.1.4). Catalysed by endoglucanase: 131593501, 131593514, 131595344, 131595713, 131598201, 131600120, 131601122, 131602210, 131602755, 131603708, 131604058, 131613175, 131616832, 131618586, 131618587, 131622536, 131625026, 131634383, 131637544, 131637545, 131639852, 131640408, 131642232, 131644797, 131650523, 131655205, 131655232, 131655910, 131657356, 131658006, 131659987, 131660440, 131660719, 131660745.
Cellodextrin <=> Cellobiose. Cellodextrin + (n-2) H2O <=> (n-2) D-Glucose + Cellobiose (R02887, EC 3.2.1.21). Catalysed by beta-glucosidase: 131593220, 131601219, 131601220, 131601221, 131601222, 131601339, 131601342, 131601508, 131602037, 131602038, 131602039, 131602041, 131602438, 131602479, 131602480, 131605402, 131606172, 131606439, 131607068, 131607298, 131620749, 131620751, 131621854, 131621855, 131638775, 131643220, 131651720, 131653295, 131653296, 131653302; beta-glucosidase: 131594528, 131604207, 131604209, 131604343, 131604497, 131604502, 131604503, 131606272, 131606381, 131606492, 131606493, 131606495, 131609940, 131612257, 131614977, 131620190, 131620191, 131620258, 131622463, 131628922, 131630272, 131630434, 131636621, 131636622, 131636623, 131638620, 131639459, 131639460, 131640619, 131642468, 131658641, 131661712; beta-glucosidase: 131594410, 131595455, 131595457, 131598758, 131627124, 131631010, 131631011, 131642091, 131642092, 131647979, 131653645.
Cellodextrin <=> Cellobiose (R11308, EC 3.2.1.4). Catalysed by endoglucanase: 131593501, 131593514, 131595344, 131595713, 131598201, 131600120, 131601122, 131602210, 131602755, 131603708, 131604058, 131613175, 131616832, 131618586, 131618587, 131622536, 131625026, 131634383, 131637544, 131637545, 131639852, 131640408, 131642232, 131644797, 131650523, 131655205, 131655232, 131655910, 131657356, 131658006, 131659987, 131660440, 131660719, 131660745.
1,3-beta-D-Glucan <=> D-Glucose. 1,3-beta-D-Glucan + H2O <=> D-Glucose + 1,3-beta-D-Glucan (R00308, EC 3.2.1.39). Catalysed by glucan endo-1,3-beta-glucosidase 1/2/3: 131595937, 131617496, 131625497, 131626971, 131636789, 131656088; glucan endo-1,3-beta-glucosidase 4: 131603400, 131628831, 131655865; glucan endo-1,3-beta-glucosidase 5/6: 131596208, 131660577.
beta-D-Glucoside <=> D-Glucose. beta-D-Glucoside + H2O <=> D-Glucose + ROH (R03527, EC 3.2.1.21). Catalysed by beta-glucosidase: 131593220, 131601219, 131601220, 131601221, 131601222, 131601339, 131601342, 131601508, 131602037, 131602038, 131602039, 131602041, 131602438, 131602479, 131602480, 131605402, 131606172, 131606439, 131607068, 131607298, 131620749, 131620751, 131621854, 131621855, 131638775, 131643220, 131651720, 131653295, 131653296, 131653302; beta-glucosidase: 131594528, 131604207, 131604209, 131604343, 131604497, 131604502, 131604503, 131606272, 131606381, 131606492, 131606493, 131606495, 131609940, 131612257, 131614977, 131620190, 131620191, 131620258, 131622463, 131628922, 131630272, 131630434, 131636621, 131636622, 131636623, 131638620, 131639459, 131639460, 131640619, 131642468, 131658641, 131661712; beta-glucosidase: 131594410, 131595455, 131595457, 131598758, 131627124, 131631010, 131631011, 131642091, 131642092, 131647979, 131653645.
UDP-glucuronate <=> UDP-apiose. UDP-glucuronate <=> UDP-apiose + CO2 (R01386). Catalysed by UDP-apiose/xylose synthase: 131625019.
D-Glucuronolactone <=> D-Glucarate. D-Glucuronolactone + NAD+ + 2 H2O <=> D-Glucarate + NADH + H+ (R02957, EC 1.2.1.3). Catalysed by aldehyde dehydrogenase (NAD+): 131596000, 131607049, 131607626, 131607643, 131621826, 131622391, 131631954, 131631955, 131635994, 131636001, 131640016, 131640523, 131653970, 131661422; aldehyde dehydrogenase family 7 member A1: 131594999, 131595000, 131626561, 131632545, 131632546.
(GlcNAc)3 (LFuc)1 (Man)3 (Asn)1 <=> (GlcNAc)3 (LFuc)2 (Man)3. GDP-L-fucose + G10770 <=> GDP + G05477 (R11318, EC 2.4.1.214). Catalysed by glycoprotein 3-alpha-L-fucosyltransferase: 131602590.
(GlcNAc)4 (Man)3 (Asn)1 <=> (GlcNAc)4 (Man)3 (Xyl)1 (Asn)1. UDP-D-xylose + G00015 <=> UDP + G00179 (R06016, EC 2.4.2.38). Catalysed by glycoprotein 2-beta-D-xylosyltransferase: 131662333, 131662344.
(GlcNAc)4 (Man)3 (Xyl)1 (Asn)1 <=> (GlcNAc)4 (LFuc)1 (Man)3 (Xyl)1 (Asn)1. GDP-L-fucose + G00179 <=> GDP + G13056 (R09318, EC 2.4.1.214). Catalysed by glycoprotein 3-alpha-L-fucosyltransferase: 131602590.
Indole-3-acetaldehyde <=> Indole-3-acetate. Indole-3-acetaldehyde + NAD+ + H2O <=> Indole-3-acetate + NADH + H+ (R02678, EC 1.2.1.3). Catalysed by aldehyde dehydrogenase (NAD+): 131596000, 131607049, 131607626, 131607643, 131621826, 131622391, 131631954, 131631955, 131635994, 131636001, 131640016, 131640523, 131653970, 131661422; aldehyde dehydrogenase family 7 member A1: 131594999, 131595000, 131626561, 131632545, 131632546.
(Indol-3-yl)acetamide <=> Indole-3-acetate. (Indol-3-yl)acetamide + H2O <=> Indole-3-acetate + Ammonia (R03096, EC 3.5.1.4). Catalysed by amidase: 131597666, 131603460, 131603474, 131607937, 131633912, 131641169, 131642450, 131647583.
Indolylmethylthiohydroximate <=> Indolylmethyl-desulfoglucosinolate. Indolylmethylthiohydroximate + UDP-glucose <=> Indolylmethyl-desulfoglucosinolate + UDP (R08164, EC 2.4.1.195). Catalysed by N-hydroxythioamide S-beta-glucosyltransferase: 131646263.
L-Tryptophan <=> Indolepyruvate. L-Tryptophan + Pyruvate <=> Indolepyruvate + L-Alanine (R10180, EC 2.6.1.99). Catalysed by L-tryptophan---pyruvate aminotransferase: 131650676.
3,4-Dihydroxy-L-phenylalanine <=> L-Tyrosine. Oxygen + 2 L-Tyrosine <=> 2 3,4-Dihydroxy-L-phenylalanine (R00031, EC 1.10.3.1). Catalysed by polyphenol oxidase: 131629340.
3,4-Dihydroxy-L-phenylalanine <=> Dopaquinone. Oxygen + 2 3,4-Dihydroxy-L-phenylalanine <=> 2 Dopaquinone + 2 H2O (R00045, EC 1.10.3.1). Catalysed by polyphenol oxidase: 131629340.
3-Hydroxyanthranilate <=> Cinnavalininate. 2 3-Hydroxyanthranilate + 4 Oxygen <=> Cinnavalininate + 2 Superoxide + 2 Hydrogen peroxide + 2 H+ (R02670, EC 1.11.1.6). Catalysed by catalase: 131660330.
Nicotinate D-ribonucleotide <=> Deamino-NAD+. Deamino-NAD+ + H2O <=> AMP + Nicotinate D-ribonucleotide (R03004, EC 3.6.1.22, 3.6.1.9). Catalysed by ectonucleotide pyrophosphatase/phosphodiesterase family member 1/3: 131594252, 131603778; NAD+ diphosphatase: 131633806.
Nicotinate D-ribonucleoside <=> Nicotinate. Nicotinate D-ribonucleoside + H2O <=> Nicotinate + D-Ribose (R10046, EC 3.2.2.3). Catalysed by uridine nucleosidase: 131625200.
NAD+ <=> Nicotinamide. NAD+ + Histone N6-acetyl-L-lysine + H2O <=> Nicotinamide + Histone-L-lysine + O-Acetyl-ADP-ribose + H+ (R10633, EC 2.3.1.286). Catalysed by NAD-dependent protein deacetylase/lipoamidase sirtuin 4: 131629769, 131661093; NAD-dependent protein deacetylase sirtuin 6: 131637042, 131662261.
NAD+ <=> Nicotinamide. NAD+ + Protein N6-acetyl-L-lysine + H2O <=> Nicotinamide + Protein lysine + O-Acetyl-ADP-ribose + H+ (R10634, EC 2.3.1.286). Catalysed by NAD-dependent protein deacetylase/lipoamidase sirtuin 4: 131629769, 131661093; NAD-dependent protein deacetylase sirtuin 6: 131637042, 131662261.
dGDP <=> dGTP. dGTP + Pyruvate <=> dGDP + Phosphoenolpyruvate (R01858, EC 2.7.1.40). Catalysed by pyruvate kinase: 131601989, 131602499, 131602500, 131611009, 131614070, 131624811, 131633627, 131633628, 131640674, 131643405, 131643605, 131644270, 131644663, 131652312, 131652677, 131653016.
dCDP <=> dCMP. dCDP + H2O <=> dCMP + Orthophosphate (R01667, EC 3.6.1.12). Catalysed by dCTP diphosphatase: 131611610, 131617139, 131640043.
Links Enzyme N6-(lipoyl)lysine + 4-Methyl-2-oxopentanoate and [Dihydrolipoyllysine-residue (2-methylpropanoyl)transferase] S-(3-methylbutanoyl)dihydrolipoyllysine. 4-Methyl-2-oxopentanoate + Enzyme N6-(lipoyl)lysine <=> [Dihydrolipoyllysine-residue (2-methylpropanoyl)transferase] S-(3-methylbutanoyl)dihydrolipoyllysine + CO2 (R01702, EC 1.2.4.4). Catalysed by 2-oxoisovalerate dehydrogenase E1 component subunit alpha: 131632589, 131638434, 131645742, 131655508, 131661359; 2-oxoisovalerate dehydrogenase E1 component subunit beta: 131640412.
(22S)-22-Hydroxycampest-4-en-3-one <=> Campest-4-en-3-one. Campest-4-en-3-one + Oxygen + [Reduced NADPH---hemoprotein reductase] <=> (22S)-22-Hydroxycampest-4-en-3-one + [Oxidized NADPH---hemoprotein reductase] + H2O (R07452, EC 1.14.14.178). Catalysed by steroid 22S-hydroxylase: 131611415.
22alpha-Hydroxy-5alpha-campestan-3-one <=> 5alpha-Campestan-3-one. 5alpha-Campestan-3-one + Oxygen + [Reduced NADPH---hemoprotein reductase] <=> 22alpha-Hydroxy-5alpha-campestan-3-one + [Oxidized NADPH---hemoprotein reductase] + H2O (R07453, EC 1.14.14.178). Catalysed by steroid 22S-hydroxylase: 131611415.
1,4-beta-D-Mannan <=> D-Mannose. 1,4-beta-D-Mannan + (n-1) H2O <=> n D-Mannose (R01332, EC 3.2.1.78). Catalysed by mannan endo-1,4-beta-mannosidase: 131615572, 131615588, 131616064.
GDP-mannose <=> GDP-L-gulose (R07672, EC 5.1.3.18). Catalysed by GDP-D-mannose 3', 5'-epimerase: 131644143.
GDP-L-gulose <=> GDP-L-galactose (R07673, EC 5.1.3.-). Catalysed by GDP-D-mannose 3', 5'-epimerase: 131644143.
Ascorbate <=> Dehydroascorbate. Oxygen + 2 Ascorbate <=> 2 Dehydroascorbate + 2 H2O (R00068, EC 1.10.3.3). Catalysed by L-ascorbate oxidase: 131607363, 131661729.
Ascorbate <=> Dehydroascorbate. Ascorbate + Hydrogen peroxide <=> Dehydroascorbate + 2 H2O (R00644, EC 1.11.1.11). Catalysed by L-ascorbate peroxidase: 131631311, 131655123.
Ascorbate <=> Dehydroascorbate. Dehydroascorbate + 2 Glutathione <=> Glutathione disulfide + Ascorbate (R01108, EC 1.8.5.1). Catalysed by glutathione dehydrogenase/transferase: 131629636, 131649076, 131661841.
Ascorbate <=> Monodehydroascorbate. 2 Ascorbate + Hydrogen peroxide <=> 2 Monodehydroascorbate + 2 H2O (R09540, EC 1.11.1.11). Catalysed by L-ascorbate peroxidase: 131631311, 131655123.
Formate <=> CO2. Formate + NAD+ <=> H+ + CO2 + NADH (R00519, EC 1.17.1.9). Catalysed by formate dehydrogenase: 131625271, 131652743.
Oxalate <=> Oxalyl-CoA. ATP + Oxalate + CoA <=> AMP + Diphosphate + Oxalyl-CoA (R01558, EC 6.2.1.8). Catalysed by oxalate---CoA ligase: 131653132.
4-Guanidinobutanamide <=> 4-Guanidinobutanoate. 4-Guanidinobutanamide + H2O <=> 4-Guanidinobutanoate + Ammonia (R03180, EC 3.5.1.4). Catalysed by amidase: 131597666, 131603460, 131603474, 131607937, 131633912, 131641169, 131642450, 131647583.
Indole <=> L-Tryptophan. L-Serine + Indole <=> L-Tryptophan + H2O (R00674, EC 4.2.1.20). Catalysed by tryptophan synthase alpha chain: 131610226, 131612468, 131621584; tryptophan synthase beta chain: 131633526, 131635445, 131637161, 131647155, 131647156, 131662438, 131662439; tryptophan synthase beta chain: 131652891.
Pyridoxal phosphate <=> Pyridoxamine phosphate. Pyridoxamine phosphate + H2O + Oxygen <=> Pyridoxal phosphate + Ammonia + Hydrogen peroxide (R00277, EC 1.4.3.5). Catalysed by pyridoxamine 5'-phosphate oxidase: 131630525.
Pyridoxamine phosphate <=> Pyridoxamine. ATP + Pyridoxamine <=> ADP + Pyridoxamine phosphate (R02493, EC 2.7.1.35). Catalysed by pyridoxine kinase: 131620929.
D-Gluconic acid <=> 6-Phospho-D-gluconate. ATP + D-Gluconic acid <=> ADP + 6-Phospho-D-gluconate (R01737, EC 2.7.1.12). Catalysed by gluconokinase: 131620515.
O-Phospho-L-serine <=> L-Cysteine. O-Phospho-L-serine + Hydrogen sulfide <=> L-Cysteine + Orthophosphate (R07274, EC 2.5.1.47). Catalysed by cysteine synthase: 131594657, 131615700, 131616446, 131620229, 131623606, 131623608, 131623609, 131624656, 131627400, 131627416, 131636880, 131636894, 131643476, 131643478, 131644130, 131652604.
N-Formyl-4-amino-5-aminomethyl-2-methylpyrimidine <=> 4-Amino-5-aminomethyl-2-methylpyrimidine. N-Formyl-4-amino-5-aminomethyl-2-methylpyrimidine + H2O <=> 4-Amino-5-aminomethyl-2-methylpyrimidine + Formate (R11313, EC 3.5.1.-). Catalysed by formylaminopyrimidine deformylase / aminopyrimidine aminohydrolase: 131631016.
4-Amino-5-aminomethyl-2-methylpyrimidine <=> 4-Amino-5-hydroxymethyl-2-methylpyrimidine. 4-Amino-5-aminomethyl-2-methylpyrimidine + H2O <=> 4-Amino-5-hydroxymethyl-2-methylpyrimidine + Ammonia (R09993, EC 3.5.99.-). Catalysed by formylaminopyrimidine deformylase / aminopyrimidine aminohydrolase: 131631016; thiamine phosphate phosphatase / amino-HMP aminohydrolase: 131644163.
Androstenedione <=> 5alpha-Androstane-3,17-dione. 5alpha-Androstane-3,17-dione + NADP+ <=> Androstenedione + NADPH + H+ (R10242, EC 1.3.1.22). Catalysed by 3-oxo-5-alpha-steroid 4-dehydrogenase 3 / polyprenol reductase: 131602121.
Estrone <=> Estradiol-17beta. Estradiol-17beta + NAD+ <=> Estrone + NADH + H+ (R02352, EC 1.1.1.62). Catalysed by 17beta-estradiol 17-dehydrogenase / very-long-chain 3-oxoacyl-CoA reductase: 131605763, 131661497.
Estriol <=> 16alpha-Hydroxyestrone. Estriol + NAD+ <=> 16alpha-Hydroxyestrone + NADH + H+ (R04681, EC 1.1.1.62). Catalysed by 17beta-estradiol 17-dehydrogenase / very-long-chain 3-oxoacyl-CoA reductase: 131605763, 131661497.
Estriol <=> 16alpha-Hydroxyestrone. Estriol + NADP+ <=> 16alpha-Hydroxyestrone + NADPH + H+ (R04682, EC 1.1.1.62). Catalysed by 17beta-estradiol 17-dehydrogenase / very-long-chain 3-oxoacyl-CoA reductase: 131605763, 131661497.
Estrone <=> Estradiol-17beta. Estradiol-17beta + NADP+ <=> Estrone + NADPH + H+ (R02353, EC 1.1.1.62). Catalysed by 17beta-estradiol 17-dehydrogenase / very-long-chain 3-oxoacyl-CoA reductase: 131605763, 131661497.
Thymidine <=> dTMP. ATP + Thymidine <=> ADP + dTMP (R01567, EC 2.7.1.21). Catalysed by thymidine kinase: 131655873.
dTMP <=> dTDP. dTDP + H2O <=> dTMP + Orthophosphate (R02092, EC 3.6.1.5). Catalysed by apyrase: 131609887, 131612294, 131612295.
dTDP <=> dTTP. dTTP + H2O <=> dTDP + Orthophosphate (R02095, EC 3.6.1.5). Catalysed by apyrase: 131609887, 131612294, 131612295.
dTTP <=> dTMP. dTTP + H2O <=> dTMP + Diphosphate (R11323, EC 3.6.1.9). Catalysed by ectonucleotide pyrophosphatase/phosphodiesterase family member 1/3: 131594252, 131603778.
8-Amino-7-oxononanoate <=> 7,8-Diaminononanoate. Spermidine + 8-Amino-7-oxononanoate <=> N-(3-Aminopropyl)-4-aminobutanal + 7,8-Diaminononanoate (R13517, EC 2.6.1.127). Catalysed by bifunctional dethiobiotin synthetase / spermidine---8-amino-7-oxononanoate transaminase: 131628200.
7,8-Diaminononanoate <=> 8-Amino-7-(carboxyamino)nonanoate. 7,8-Diaminononanoate + CO2 <=> 8-Amino-7-(carboxyamino)nonanoate (R12933, EC 6.3.3.3). Catalysed by bifunctional dethiobiotin synthetase / spermidine---8-amino-7-oxononanoate transaminase: 131628200.
Allantoate <=> (S)-Ureidoglycine. Allantoate + H2O <=> (S)-Ureidoglycine + Ammonia + CO2 (R02423, EC 3.5.3.9). Catalysed by allantoate deiminase: 131595143, 131633803.
(S)-Ureidoglycine <=> (S)-Ureidoglycolate. (S)-Ureidoglycine + H2O <=> (S)-Ureidoglycolate + Ammonia (R05554, EC 3.5.3.26). Catalysed by (S)-ureidoglycine aminohydrolase: 131638237.
(S)-Ureidoglycolate <=> Ammonia + Glyoxylate. (S)-Ureidoglycolate + H2O <=> Glyoxylate + 2 Ammonia + CO2 (R00469, EC 3.5.1.116). Catalysed by ureidoglycolate amidohydrolase: 131617987.
HCO3- <=> CO2. HCO3- + H+ <=> CO2 + H2O (R10092, EC 4.2.1.1). Catalysed by carbonic anhydrase: 131650763; carbonic anhydrase: 131612558, 131612624, 131633481, 131633482, 131644631, 131644632.
ADP-glucose <=> D-Glucose 1-phosphate. ADP-glucose + H2O <=> AMP + D-Glucose 1-phosphate (R00951, EC 3.6.1.21). Catalysed by ADP-sugar diphosphatase: 131637628.
Starch <=> Dextrin. Starch <=> Dextrin + Maltose (R02112, EC 3.2.1.1, 3.2.1.2). Catalysed by alpha-amylase: 131594158, 131594159, 131594236, 131596513, 131597075, 131598599, 131608878, 131637507; beta-amylase: 131601725, 131603743, 131609615, 131625092, 131628291, 131628437, 131634911, 131635815, 131637612, 131651883, 131652332, 131653339, 131653710.
Maltodextrin <=> Maltose. Maltodextrin + H2O <=> Maltose (R11262, EC 3.2.1.1, 3.2.1.2). Catalysed by alpha-amylase: 131594158, 131594159, 131594236, 131596513, 131597075, 131598599, 131608878, 131637507; beta-amylase: 131601725, 131603743, 131609615, 131625092, 131628291, 131628437, 131634911, 131635815, 131637612, 131651883, 131652332, 131653339, 131653710.
Maltose <=> D-Glucose. Maltose + H2O <=> 2 D-Glucose (R00028, EC 3.2.1.20). Catalysed by alpha-glucosidase: 131595335, 131599801, 131599803, 131599804, 131635967, 131635968, 131660029, 131660050, 131660051.
Maltose <=> D-Glucose. Amylose + n D-Glucose <=> n Maltose (R05196, EC 2.4.1.25). Catalysed by 4-alpha-glucanotransferase: 131609985, 131623720, 131661164.
6-Pyruvoyltetrahydropterin <=> 6-Lactoyl-5,6,7,8-tetrahydropterin. 6-Lactoyl-5,6,7,8-tetrahydropterin + NADP+ <=> 6-Pyruvoyltetrahydropterin + NADPH + H+ (R04285, EC 1.1.1.184). Catalysed by carbonyl reductase 1: 131595958, 131600317, 131607995, 131623575, 131661028.
7,8-Dihydrobiopterin <=> Sepiapterin. 7,8-Dihydrobiopterin + NADP+ <=> Sepiapterin + NADPH + H+ (R02975, EC 1.1.1.184). Catalysed by carbonyl reductase 1: 131595958, 131600317, 131607995, 131623575, 131661028.
O-Acetyl-L-serine <=> S-Sulfo-L-cysteine. O-Acetyl-L-serine + Thiosulfate <=> S-Sulfo-L-cysteine + Acetate (R03132, EC 2.5.1.144). Catalysed by S-sulfo-L-cysteine synthase (O-acetyl-L-serine-dependent): 131609964.
Naringenin <=> Naringenin 7-O-beta-D-glucoside. Naringenin 7-O-beta-D-glucoside + H2O <=> Naringenin + beta-D-Glucose (R13081, EC 3.2.1.21). Catalysed by beta-glucosidase: 131594528, 131604207, 131604209, 131604343, 131604497, 131604502, 131604503, 131606272, 131606381, 131606492, 131606493, 131606495, 131609940, 131612257, 131614977, 131620190, 131620191, 131620258, 131622463, 131628922, 131630272, 131630434, 131636621, 131636622, 131636623, 131638620, 131639459, 131639460, 131640619, 131642468, 131658641, 131661712; beta-glucosidase: 131594410, 131595455, 131595457, 131598758, 131627124, 131631010, 131631011, 131642091, 131642092, 131647979, 131653645.
Tyramine <=> 4-Hydroxyphenylacetaldehyde. Tyramine + H2O + Oxygen <=> 4-Hydroxyphenylacetaldehyde + Ammonia + Hydrogen peroxide (R02382, EC 1.4.3.21). Catalysed by primary-amine oxidase: 131611644, 131632469, 131640074, 131640515, 131640517, 131643462, 131661667.
Very-long-chain acyl-CoA <=> Very-long-chain trans-2,3-dehydroacyl-CoA. Very-long-chain acyl-CoA + NADP+ <=> Very-long-chain trans-2,3-dehydroacyl-CoA + NADPH + H+ (R10828, EC 1.3.1.93). Catalysed by very-long-chain enoyl-CoA reductase: 131617875.
1,3-Diaminopropane <=> 3-Aminopropanal. 1,3-Diaminopropane + Oxygen + H2O <=> 3-Aminopropanal + Ammonia + Hydrogen peroxide (R03139, EC 1.4.3.21). Catalysed by primary-amine oxidase: 131611644, 131632469, 131640074, 131640515, 131640517, 131643462, 131661667.
(S)-4-Hydroxymandelonitrile <=> Dhurrin. Dhurrin + H2O <=> (S)-4-Hydroxymandelonitrile + beta-D-Glucose (R10035, EC 3.2.1.21). Catalysed by beta-glucosidase: 131593220, 131601219, 131601220, 131601221, 131601222, 131601339, 131601342, 131601508, 131602037, 131602038, 131602039, 131602041, 131602438, 131602479, 131602480, 131605402, 131606172, 131606439, 131607068, 131607298, 131620749, 131620751, 131621854, 131621855, 131638775, 131643220, 131651720, 131653295, 131653296, 131653302; beta-glucosidase: 131594528, 131604207, 131604209, 131604343, 131604497, 131604502, 131604503, 131606272, 131606381, 131606492, 131606493, 131606495, 131609940, 131612257, 131614977, 131620190, 131620191, 131620258, 131622463, 131628922, 131630272, 131630434, 131636621, 131636622, 131636623, 131638620, 131639459, 131639460, 131640619, 131642468, 131658641, 131661712; beta-glucosidase: 131594410, 131595455, 131595457, 131598758, 131627124, 131631010, 131631011, 131642091, 131642092, 131647979, 131653645.
